# Oxidative phosphorylation - Shigella flexneri 8401 (serotype 5b)
KEGG pathway sfv00190
Organism: Shigella flexneri 8401 (serotype 5b) (Prokaryotes > Bacteria > Enterobacteria > Shigella)
Projected from a reference pathway through KEGG orthologs, so not all of it need apply to this organism.
Class: Metabolism > Energy metabolism

## Reactions
* Succinate + Quinone => Fumarate + Hydroquinone. Quinone + Succinate <=> Hydroquinone + Fumarate (R02164, EC 1.3.5.1). Catalysed by succinate dehydrogenase flavoprotein subunit: sdhA (SFV_0612); succinate dehydrogenase iron-sulfur subunit: sdhB (SFV_0611); succinate dehydrogenase cytochrome b subunit: sdhC (SFV_0614); succinate dehydrogenase membrane anchor subunit: sdhD (SFV_0613); succinate dehydrogenase flavoprotein subunit: frdA (SFV_4313); succinate dehydrogenase iron-sulfur subunit: frdB (SFV_4312); succinate dehydrogenase subunit C: frdC (SFV_4311); succinate dehydrogenase subunit D: frdD (SFV_4310).
* Ubiquinone + NADH + H+ => Ubiquinol + NAD+. Ubiquinone + NADH + H+ + 4 H+ <=> Ubiquinol + NAD+ + 4 H+ (R11945, EC 7.1.1.2). Catalysed by NADH-quinone oxidoreductase subunit A: nuoA (SFV_2355); NADH-quinone oxidoreductase subunit B: nuoB (SFV_2354); NADH-quinone oxidoreductase subunit E: nuoE (SFV_2352); NADH-quinone oxidoreductase subunit F: nuoF (SFV_2351); NADH-quinone oxidoreductase subunit G: nuoG (SFV_2350); NADH-quinone oxidoreductase subunit H: nuoH (SFV_2349); NADH-quinone oxidoreductase subunit I: nuoI (SFV_2348); NADH-quinone oxidoreductase subunit J: nuoJ (SFV_2347); NADH-quinone oxidoreductase subunit K: nuoK (SFV_2346); NADH-quinone oxidoreductase subunit L: nuoL (SFV_2345); NADH-quinone oxidoreductase subunit M: nuoM (SFV_2344); NADH-quinone oxidoreductase subunit N: nuoN (SFV_2343); NADH-quinone oxidoreductase subunit C/D: nuoC (SFV_2353).

## Other genes on the map
* ndh (SFV_1129): respiratory NADH dehydrogenase [K03885; EC 1.6.5.9]
* cyoD (SFV_0400): cytochrome o ubiquinol oxidase subunit IV [K02300]
* cyoC (SFV_0401): cytochrome o ubiquinol oxidase subunit III [K02299]
* cydA (SFV_0603): cytochrome d terminal oxidase, polypeptide subunit I [K00425; EC 7.1.1.7]
* appC (SFV_0987): probable third cytochrome oxidase, subunit I [K00425; EC 7.1.1.7]
* cydB (SFV_0602): cytochrome d terminal oxidase polypeptide subunit II [K00426; EC 7.1.1.7]
* appB (SFV_0988): probable third cytochrome oxidase, subunit II [K00426; EC 7.1.1.7]
* atpA (SFV_3760): membrane-bound ATP synthase, F1 sector, alpha-subunit [K02111; EC 7.1.2.2, 7.2.2.1]
* atpD (SFV_3758): membrane-bound ATP synthase, F1 sector, beta-subunit [K02112; EC 7.1.2.2, 7.2.2.1]
* atpG (SFV_3759): membrane-bound ATP synthase, F1 sector, gamma-subunit [K02115]
* atpH (SFV_3761): membrane-bound ATP synthase, F1 sector, delta-subunit [K02113]
* atpC (SFV_3757): membrane-bound ATP synthase, F1 sector, epsilon-subunit [K02114]
* atpB (SFV_3764): membrane-bound ATP synthase, F0 sector, subunit a [K02108]
* atpF (SFV_3762): membrane-bound ATP synthase, F0 sector, subunit b [K02109]
* atpE (SFV_3763): membrane-bound ATP synthase, F0 sector, subunit c [K02110]
* ppa (SFV_4265): inorganic pyrophosphatase [K01507; EC 3.6.1.1]
* ppk (SFV_2546): polyphosphate kinase [K00937; EC 2.7.4.1]

## Modules complete in this genome
* Fumarate reductase, prokaryotes (M00150)
* NADH:quinone oxidoreductase, prokaryotes (M00144)
* Succinate dehydrogenase, prokaryotes (M00149)
* F-type ATPase, prokaryotes and chloroplasts (M00157)
